Biotin metabolism in Segatella bryantii
Subsystem of 77095.0 (lanl/friendlyNets), a genome-scale metabolic model of Segatella bryantii. It holds 4 reactions and 1 gene.
The model file names no subsystems; reactions are grouped by the subsystem or pathway that their identifiers have in BiGG, VMH, KEGG or MetaCyc, so a group may be only a fragment of its pathway.

reaction | equation | compartment | EC | gene rule | PMID
Biotin:CoA ligase (AMP-forming) | BIOT + ATP -> PPi + Biotinyl-5-AMP | cytosol | 6.2.1.11, 6.3.4.10, 6.3.4.11 | UKK76016.1 | -
Biotinyl-5'-AMP:apo-[carboxylase] ligase (AMP-forming) | Biotinyl-5-AMP + Apo-[carboxylase] <-> Holo-[carboxylase] + AMP + H+ | cytosol | 6.3.4.10, 6.3.4.11, 6.3.4.15 | UKK76016.1 | -
S-Adenosyl-L-methionine:8-amino-7-oxononanoate aminotransferase | 8-Amino-7-oxononanoate + S-Adenosyl-L-methionine -> 7-8-Diaminononanoate + S-Adenosyl-4-methylthio-2-oxobutanoate | cytosol | 2.6.1.62 | - | -
7,8-Diaminononanoate:carbon-dioxide cyclo-ligase | ATP + CO2 + 7-8-Diaminononanoate -> ADP + Phosphate + 3 H+ + Dethiobiotin | cytosol | 6.3.3.3 | - | -